SRR9274971.asm1 (Gibbons-Lab/2021_microbiome_course_data): Mannan Metabolism
Organism: an organism or community that the file does not name
7 reactions and 1 gene.
The model file names no subsystems; reactions are grouped by the subsystem or pathway that their identifiers have in BiGG, VMH, KEGG or MetaCyc, so a group may be only a fragment of its pathway.

reaction | equation | compartment | EC | gene rule | PMID
GALMAN4: Hydrolysis of galactomannan | Galactomannan(n=4 repeat units mannose, alpha-1,4 man) + 3 H2O -> D-Galactose + 3 D-Mannose | cytosol | - | k141_304_93 | -
GALMAN6: Hydrolysis of galactomannan | Galactomannan(n=6 repeat units mannose, alpha-1,4 man) + 5 H2O -> 2 D-Galactose + 4 D-Mannose | cytosol | - | k141_304_93 | -
GLCMAN4: Hydrolysis of glucomannan | Glucomannan (n=4 repeat units, glc beta-1,4 man) + 3 H2O -> D-Glucose + 3 D-Mannose | cytosol | - | k141_304_93 | -
GLCMAN6: Hydrolysis of glucomannan | Glucomannan (n=6 repeat units, glc beta-1,4 man) + 5 H2O -> 2 D-Glucose + 4 D-Mannose | cytosol | - | k141_304_93 | -
MANA3: Mannase | H2O + Mannotetraose -> D-Mannose + Mannotriose (beta-1,4) | cytosol | - | k141_304_93 | -
MANA2: Mannase | H2O + Mannotriose (beta-1,4) -> D-Mannose + Mannobiose (beta-1,4) | cytosol | - | k141_304_93 | -
MANA1: Mannase | H2O + Mannobiose (beta-1,4) -> 2 D-Mannose | cytosol | - | k141_304_93 | -